One subsystem of 1496.3066.PATRIC.KEGGprot.bhi (csbl/cdifficile_diet_interactions), a genome-scale metabolic model of an organism or community that the file does not name: 23 reactions and 43 genes.
The model file names no subsystems; reactions are grouped by the subsystem or pathway that their identifiers have in BiGG, VMH, KEGG or MetaCyc, so a group may be only a fragment of its pathway.
Identifiers like nsa:Nitsa_0767 are KEGG genes, often of other species, which seem to stand in for this genome's matching genes.

1. Atp:L-Arginine Nomega-Phosphotransferase, EC 2.7.3.3
   ATP + L-Arginine <=> Phosphoarginine + ADP + H+  (cytosol)
   Genes: nsa:Nitsa_0767

2. L-erythro-4-Hydroxyglutamate:2-oxoglutarate aminotransferase, EC 2.6.1.1, 2.6.1.23
   (2S,4R)-2-amino-4-hydroxypentanedioate + 2-Oxoglutarate <=> (2R)-2-hydroxy-4-oxopentanedioate + L-Glutamate  (cytosol)
   Genes: cdf:CD630_01070 or pdc:CDIF630_03092 or cdf:CD630_13390

3. Amino-Acid N-Acetyltransferase, EC 2.3.1.1
   Acetyl-CoA + L-Glutamate => N-Acetyl-L-glutamate + CoA + H+  (cytosol)
   Genes: dsy:DSY1415 or mfz:AOB57_009545 or csr:Cspa_c42080 or cdf:CD630_20330

4. 2-N-acetyl-L-ornithine:L-glutamate N-acetyltransferase, EC 2.3.1.35
   L-Glutamate + N-Acetylornithine <=> Ornithine + N-Acetyl-L-glutamate  (cytosol)
   Genes: cdf:CD630_20330

5. L-Ornithine Ammonia-Lyase (Cyclizing; L-Proline-Forming), EC 4.3.1.12
   Ornithine => L-Proline + NH3  (cytosol)
   Genes: cdf:CD630_05440

6. 1-pyrroline-5-carboxylate reductase, EC 1.5.1.2
   NADP + L-Proline <=> 1-Pyrroline-5-carboxylate + NADPH + 2 H+  (cytosol)
   Genes: tphg:FUT81_06700 or cdf:CD630_32810 or cdc:CD196_1368 or fpla:A4U99_07255

7. 1-pyrroline-5-carboxylate reductase, EC 1.5.1.2
   NAD + L-Proline <=> NADH + 2 H+ + 1-Pyrroline-5-carboxylate  (cytosol)
   Genes: tphg:FUT81_06700 or cdf:CD630_32810 or cdc:CD196_1368 or fpla:A4U99_07255

8. Proline Racemase, EC 5.1.1.4
   L-Proline => D-Proline  (cytosol)
   Genes: apra:G3A50_21160 or cdf:CD630_32370

9. 5-Aminopentanoate:lipoate oxidoreductase (cyclizing), EC 1.21.4.1
   (R)-Lipoic acid + 5-Aminopentanoate <=> D-Proline + Dihydrolipoate  (cytosol)
   Genes: toc:Toce_1679 or cdf:CD630_32410 or sapi:SAPIS_v1c05020 or ccha:ELD05_12230 or deu:DBW_0111 or piv:NCTC13079_00347 or cdf:CD630_04420 or cdf:CD630_32440

10. Carbamoyl-phosphate:L-ornithine carbamoyltransferase, EC 2.1.3.3
   Ornithine + Carbamoylphosphate => Citrulline + Phosphate + H+  (cytosol)
   Genes: cdf:CD630_20300 or csci:HDCHBGLK_00892

11. N-acetyl-L-citrulline amidohydrolase, EC 3.5.1.16
   N-Acetyl-L-citrulline + H2O <=> Acetate + Citrulline  (cytosol)
   Genes: cdf:CD630_03030

12. 2-N-acetyl-L-ornithine amidohydrolase, EC 3.5.1.14, 3.5.1.16
   N-Acetylornithine + H2O <=> Acetate + Ornithine  (cytosol)
   Genes: cdf:CD630_03030

13. Ornithine Decarboxylase, EC 4.1.1.17
   Ornithine + H+ => CO2 + Putrescine  (cytosol)
   Genes: nsh:GXM_10276

14. Acetyl-Coa:Putrescine N-Acetyltransferase, EC 2.3.1.57
   Acetyl-CoA + Putrescine => N-Acetylputrescine + CoA + H+  (cytosol)
   Genes: cdf:CD630_12120 or cad:Curi_c28520 or erd:G7062_03840 or fno:Fnod_1206

15. 4-Guanidinobutanamide amidohydrolase, EC 3.5.1.4
   4-Guanidinobutanamide + H2O => 4-Guanidinobutanoate + NH3  (cytosol)
   Genes: fbt:D770_25305 or lagg:B0E33_10030 or vei:Veis_0353

16. Agmatinase, EC 3.5.3.11
   Agmatine + H2O => Urea + Putrescine  (cytosol)
   Genes: cdf:CD630_08910

17. N4-Acetylaminobutanal:NAD+ oxidoreductase, EC 1.2.1.3
   N4-Acetylaminobutanal + H2O + NAD <=> 4-Acetamidobutanoate + NADH + 2 H+  (cytosol)
   Genes: cdc:CD196_2070

18. 4-Aminobutyraldehyde:NAD+ oxidoreductase, EC 1.2.1.3
   4-Aminobutanal + H2O + NADP <=> GABA + NADPH + 2 H+  (cytosol)
   Genes: cdc:CD196_2070

19. Urea-1-carboxylate amidohydrolase, EC 3.5.1.54
   Allophanate + H2O + 3 H+ => 2 CO2 + 2 NH3  (cytosol)
   Genes: ndp:E2C04_14660 or rle:pRL100433

20. Creatinine iminohydrolase, EC 3.5.4.1, 3.5.4.21
   Creatinine + H2O + H+ <=> N-Methylhydantoin + NH3  (cytosol)
   Genes: loki:Lokiarch_40350

21. N-Methylimidazolidine-2,4-dione amidohydrolase (ATP-hydrolysing), EC 3.5.2.14
   2 H2O + ATP + N-Methylhydantoin => N-Carbamoylsarcosine + ADP + Phosphate + 2 H+  (cytosol)
   Genes: erf:FIU90_14340

22. rxn05124, EC 1.4.3.-, 1.4.3.M3
   gamma-L-Glutamylputrescine + H2O + O2 => gamma-glutamyl-gamma-butyraldehyde + NH3 + H2O2  (cytosol)
   Genes: bcoh:BC6307_06830 or btt:HD73_0482

23. Creatinine amidohydrolase, EC 3.5.2.10
   Creatinine + H2O <=> Creatine  (cytosol)
   Genes: crs:FQB35_12790

Subsystem: Arginine and proline metabolism